Pathway: Chloroalkane and chloroalkene degradation - Geobacter sp. 60473
KEGG pathway gec00625
Organism: Geobacter sp. 60473 (Prokaryotes > Bacteria > Thermodesulfobacteriota > Geobacter)
Genes are placed on KEGG's reference pathway by orthology. The organism may not use every step.
Only part of this genome's gene assignments is listed here.
Class: Metabolism > Xenobiotics biodegradation and metabolism

Reactions
- Acetylene => Ethylene. Acetylene + Reduced ferredoxin + 2 H+ + ATP + H2O <=> Ethylene + Oxidized ferredoxin + ADP + Orthophosphate (R05496, EC 1.18.6.1). Catalysed by nitrogenase molybdenum-iron protein alpha chain: nifD (GEO60473_22450); nitrogenase iron protein NifH: nifH (GEO60473_22460).
